YL45 (AGStecher/OMM12-Resource): NAD salvage pathway I (PNC VI cycle)
Organism: Turicimonas muris
7 reactions and 4 genes.

1. NAD+ phosphohydrolase (rxn00076_c0), EC 3.6.1.23, 3.6.1.9, 3.6.1.19
   H2O + NAD => 2 H+ + AMP + Nicotinamide ribonucleotide  (cytosol)
   Genes: QQQ96275_1
   KEGG R00103; MetaNetX MNXR101861

2. deamido-NAD+:ammonia ligase (AMP-forming) (rxn00138_c0), EC 6.3.5.1
   NH3 + ATP + Deamido-NAD => PPi + 2 H+ + NAD + AMP  (cytosol)
   Genes: QQQ96294_1
   KEGG R00189; MetaNetX MNXR101897

3. Deamido-NAD+:L-glutamine amido-ligase (AMP-forming) (rxn00190_c0), EC 6.3.5.1
   H2O + ATP + L-Glutamine + Deamido-NAD => PPi + 2 H+ + NAD + L-Glutamate + AMP  (cytosol)
   Genes: QQQ96294_1
   KEGG R00257; MetaNetX MNXR97678

4. Nicotinamide amidohydrolase (rxn00938_c0), EC 3.5.1.19
   H2O + Nicotinamide => NH3 + Niacin  (cytosol)
   Genes: QQQ95976_1
   KEGG R01268; MetaNetX MNXR101977

5. Nicotinate D-ribonucleotide:diphosphate phosphoribosyltransferase (rxn01265_c0), EC 6.3.4.21, 2.4.2.11
   PRPP + Niacin => PPi + Nicotinate ribonucleotide  (cytosol)
   Genes: QQQ96684_1

6. nicotinic acid mononucleotide pyrophosphorylase (rxn08981_c0), EC 6.3.4.21, 2.4.2.11
   H2O + ATP + PRPP + Niacin => PPi + Phosphate + H+ + ADP + Nicotinate ribonucleotide  (cytosol)
   Genes: QQQ96684_1
   KEGG R01724; MetaNetX MNXR101909

7. Deamino-NAD+ nucleotidohydrolase (rxn02154_c0), EC 3.6.1.23, 3.6.1.9, 3.6.1.19
   H2O + Deamido-NAD => 2 H+ + AMP + Nicotinate ribonucleotide  (cytosol)
   Genes: QQQ96275_1
   KEGG R03004; MetaNetX MNXR97624

Genes: QQQ96275_1, QQQ96294_1, QQQ95976_1, QQQ96684_1